One subsystem of Path2Models BMID000000142545, a genome-scale metabolic model of Streptococcus pneumoniae serotype 3 (strain OXC141): 9 reactions and 7 genes.
The model assigns no subsystems; reactions are grouped by the KEGG pathway of their KEGG reaction, so a group may be only a fragment of its pathway. Arrows are two-way because the pipeline did not curate directions.

- 2 H(+) + 3 H2O + 3 NADP(+) + hydrogen selenide ⇌ 5 H(+) + selenous acid + 3 NADPH in the intracellular. Hydrogen selenide:NADP+ oxidoreductase (EC 1.8.1.2, 1.8.1.9), encoded by SPNOXC_12810 or SPNOXC_13720.
- diphosphate(3-) + AMP + Sem-tRNA(Met) ⇌ L-selenomethionine + ATP + tRNA(Met) in the intracellular. Selenomethionine:tRNAMet ligase (AMP-forming) (EC 6.1.1.10), encoded by SPNOXC_07140.
- 5 H(+) + L-selenomethionine + tetrahydropteroyltri-L-glutamate(4-) ⇌ 5 H(+) + selenohomocysteine + 5-methyltetrahydropteroyltri-L-glutamate(4-) in the intracellular. 5-methyltetrahydropteroyltri-L-glutamate:L-selenohomocysteine Se-methyltransferase (EC 2.1.1.13, 2.1.1.14), encoded by SPNOXC_05370.
- 2 H(+) + NH4(+) + pyruvate + selenohomocysteine ⇌ 2 H(+) + L-selenocystathionine + H2O in the intracellular. Selenocystathionine L-homocysteine-lyase (deaminating) (EC 4.4.1.8), encoded by SPNOXC_13360.
- H(+) + O-phosphonato-L-homoserine(2-) + L-selenocysteine zwitterion ⇌ H(+) + L-selenocystathionine + phosphate in the intracellular. O-phosphorylhomoserine:selenocysteine Se-(3-amino-3-carboxypropyl)transferase (EC 2.5.1.-, 2.5.1.48), encoded by SPNOXC_13370.
- H(+) + L-selenocystathionine + succinate(2-) ⇌ L-selenocysteine zwitterion + O-succinyl-L-homoserinate(1-) in the intracellular. O4-succinyl-L-homoserine:L-selenocysteine Se-(3-amino-3-carboxypropyl)transferase (EC 2.5.1.48), encoded by SPNOXC_13370.
- H(+) + L-alanine zwitterion + an oxidized electron acceptor + hydrogen selenide ⇌ AH2 + L-selenocysteine zwitterion in the intracellular. L-selenocysteine selenide-lyase (L-alanine-forming) (EC 4.4.1.16), encoded by SPNOXC_07790.
- H2O + Se-methyl-L-selenocysteine zwitterion ⇌ NH4(+) + pyruvate + methylselenol in the intracellular. Se-methyl-L-selenocysteine methaneselenol-lyase (deaminating; pyruvate-forming) (EC 4.4.1.16), encoded by SPNOXC_07790.
- 2 H2O + 2 NADP(+) + methylselenol ⇌ 2 H(+) + Methylselenic acid + 2 NADPH in the intracellular. methaneselenol:NADP+ oxidoreductase (EC 1.8.1.9), encoded by SPNOXC_12810 or SPNOXC_13720.

Subsystem: Selenocompound metabolism